A KEGG organism pathway
Organism: Mycobacterium intracellulare subsp. yongonense (Prokaryotes > Bacteria > Actinomycetota > Mycobacterium)
Projected from a reference pathway through KEGG orthologs, so not all of it need apply to this organism.

Genes
- OEM_09340: short chain dehydrogenase [K00076; EC 1.1.1.159]
- OEM_14930: feruloyl-CoA synthetase [K15868; EC 6.2.1.7]
- OEM_23040: short chain dehydrogenase [K00076; EC 1.1.1.159]
- OEM_39580: oxidoreductase, short chain dehydrogenase/reductase family protein [K00076; EC 1.1.1.159]
- OEM_48710: AMP-dependent synthetase and ligase [K15868; EC 6.2.1.7]

Compounds on the reference map, across all species
Cholic acid; Glycocholate; Chenodeoxycholate; Lithocholic acid; Deoxycholic acid; Taurocholate; Chenodeoxycholoyl-CoA; Taurochenodeoxycholate; Glycochenodeoxycholate; Ursodiol; Murideoxycholate; Hyodeoxycholate; Ursocholate; 12-Epideoxycholic acid; alpha-Muricholate; Hyocholate; Vulpecholate; alpha-Phocaecholic acid; beta-Phocaecholate; Bitocholate; Isolithocholate; Isochenodeoxycholate; Isoursodeoxycholate; Allochenodeoxycholate; Avicholate; Haemulcholate; Allodeoxycholate; Ursodeoxycholoyl-CoA; beta-Muricholate; omega-Muricholate; Allocholic acid; 3beta,12alpha-Dihydroxy-5beta-cholanoate; Alloavicholate; Avideoxycholate; Cygnocholate; Lithocholoyl-CoA

Name of this pathway: Secondary bile acid biosynthesis - Mycobacterium intracellulare subsp. yongonense
KEGG pathway myo00121
Class: Metabolism > Lipid metabolism

The secondary bile acids are derived from the primary bile acids by the enzymatic action of intestinal bacteria through the process of deconjugation and dehydroxylation. The secondary bile acids in humans include deoxycholic acid and lithocholic acid, formed from the 7alpha-dehydroxylation of cholic acid and chenodeoxycholic acid, respectively.
